One subsystem of AGORA2 Streptococcus pneumoniae GA44500, a genome-scale metabolic model of Streptococcus pneumoniae GA44500, version 2.01: 5 reactions and 3 genes.

reaction | equation | compartment | EC | gene rule | PMID
Alanyl Aminopeptidase (Cys-Gly) | L-cysteinylglycine + H2O → L-cysteine + Glycine | cytosol | 3.4.11.1, 3.4.11.2, 3.4.11.23, 3.4.13.-, 3.4.13.18 | SPAR85_RS09295 or SPAR85_RS05200 | -
Gamma-Glutamylcysteine Synthetase | ATP + L-cysteine + L-glutamate → ADP + gamma-L-Glutamyl-L-cysteine + H+ + phosphate | cytosol | 6.3.2.2 | - | -
Glutathione Synthetase | ATP + gamma-L-Glutamyl-L-cysteine + Glycine → ADP + Reduced glutathione + H+ + phosphate | cytosol | 6.3.2.3 | - | -
glutathione disulfide reductase | 2 Reduced glutathione + NADP+ ⇌ Oxidized glutathione + H+ + NADPH | cytosol | 1.8.1.7 | SPAR85_RS07815 | -
Gamma-glutamyltransferase | L-cysteinylglycine + L-glutamate → Reduced glutathione + H2O | cytosol | 2.3.2.2 | - | -

Subsystem: Glutathione metabolism